Sulfur metabolism in an organism or community that the file does not name
Subsystem of Aliivibrio_sp_A23_bc67_testmultiplegenomes (TheMEMOLab/SalmonMicrobialGenomeAtlas_SMGA), a genome-scale metabolic model of an organism or community that the file does not name. It holds 3 reactions and 7 genes.
The model file names no subsystems; reactions are grouped by the subsystem or pathway that their identifiers have in BiGG, VMH, KEGG or MetaCyc, so a group may be only a fragment of its pathway.

reaction | equation | compartment | EC | gene rule | PMID
R_rxn01416: thiosulfate cyanide sulfurtranserase | Thiosulfate + Hydrogen cyanide <=> H+ + Sulfite + Thiocyanate | cytosol | 2.8.1.1 | Aliivibrio_sp._A23_bc67__testmultiplegenomes.RAST.CDS.365 | -
R_rxn00623: hydrogen sulfide NADP plus oxidoreductase | 3 H+ + 3 NADPH + Sulfite => 3 H2O + 3 NADP+ + Hydrogen sulfide | cytosol | 1.8.1.2, 1.8.2.2 | (Aliivibrio_sp._A23_bc67__testmultiplegenomes.RAST.CDS.2745 or Aliivibrio_sp._A23_bc67__testmultiplegenomes.RAST.CDS.2746) and Aliivibrio_sp._A23_bc67__testmultiplegenomes.RAST.CDS.2747 | -
R_rxn05239: adenosine 3 5 bisphosphate sulfite oxidized thioredoxin oxidoreductase 3 phosphoadenosine 5 phosphosulfate forming | 3'-Phosphoadenylyl sulfate + Reduced thioredoxin => H+ + Adenosine 3',5'-bisphosphate + Sulfite + Oxidized thioredoxin | cytosol | 1.8.4.8 | Aliivibrio_sp._A23_bc67__testmultiplegenomes.RAST.CDS.2744 or (Aliivibrio_sp._A23_bc67__testmultiplegenomes.RAST.CDS.187 or Aliivibrio_sp._A23_bc67__testmultiplegenomes.RAST.CDS.4042) | -